One subsystem of filtered-Reactions.tbl (DriesClose/Validation-PaRMMoSaHN), a genome-scale metabolic model of an organism or community that the file does not name: 18 reactions and 12 genes.

reaction | equation | compartment | EC | gene rule | PMID
(S)-malate:NAD+ oxidoreductase (decarboxylating) | NAD + L-Malate -> CO2 + Pyruvate + NADH | cytosol | 1.1.1.38 | KDHFCO_08495 | -
oxaloacetate carboxy-lyase (pyruvate-forming) | H+ + Oxaloacetate -> CO2 + Pyruvate | cytosol | 1.1.1.38 | KDHFCO_03370 or KDHFCO_08495 | -
2-phospho-D-glycerate hydro-lyase (phosphoenolpyruvate-forming) | 2-Phospho-D-glycerate <-> H2O + Phosphoenolpyruvate | cytosol | 4.2.1.11 | KDHFCO_01500 or KDHFCO_01505 or KDHFCO_03280 | -
D-Fructose-1,6-bisphosphate 1-phosphohydrolase | H2O + D-fructose-1,6-bisphosphate -> Phosphate + D-fructose-6-phosphate | cytosol | 3.1.3.11 | KDHFCO_01395 | -
D-glucose-6-phosphate aldose-ketose-isomerase | D-glucose-6-phosphate <-> D-fructose-6-phosphate | cytosol | 5.3.1.9 | KDHFCO_12730 | -
beta-D-Glucose 6-phosphate ketol-isomerase | beta-D-Glucose 6-phosphate <-> D-fructose-6-phosphate | cytosol | 5.3.1.9 | KDHFCO_12730 | -
D-fructose-1,6-bisphosphate D-glyceraldehyde-3-phosphate-lyase (glycerone-phosphate-forming) | D-fructose-1,6-bisphosphate <-> Glycerone-phosphate + Glyceraldehyde3-phosphate | cytosol | 4.1.2.13, 4.1.2.7 | KDHFCO_11230 | -
D-glyceraldehyde-3-phosphate aldose-ketose-isomerase | Glyceraldehyde3-phosphate <-> Glycerone-phosphate | cytosol | 5.3.1.1 | KDHFCO_07435 | -
Sedoheptulose 1,7-bisphosphate D-glyceraldehyde-3-phosphate-lyase | Sedoheptulose 1,7-bisphosphate <-> Glycerone-phosphate + D-Erythrose4-phosphate | cytosol | 4.1.2.13, 4.1.2.7 | KDHFCO_11230 | -
D-Fructose 1-phosphate D-glyceraldehyde-3-phosphate-lyase | D-fructose-1-phosphate <-> Glycerone-phosphate + D-Glyceraldehyde | cytosol | 4.1.2.13, 4.1.2.7 | KDHFCO_11230 | -
beta-D-fructose-1,6-bisphosphate D-glyceraldehyde-3-phosphate-lyase (glycerone-phosphate-forming) | 1,6-di-O-phosphonato-beta-D-fructofuranose <-> Glycerone-phosphate + Glyceraldehyde3-phosphate | cytosol | 4.1.2.13, 4.1.2.7 | KDHFCO_11230 | -
D-Glyceraldehyde-3-phosphate:NAD+ oxidoreductase(phosphorylating) | Phosphate + NAD + Glyceraldehyde3-phosphate <-> H+ + NADH + 1,3-Bisphospho-D-glycerate | cytosol | 1.2.1.12 | KDHFCO_02840 or KDHFCO_13210 | -
ATP:3-phospho-D-glycerate 1-phosphotransferase | ATP + 3-Phosphoglycerate <-> ADP + 1,3-Bisphospho-D-glycerate | cytosol | 2.7.2.3 | KDHFCO_01325 | -
alpha-D-Glucose 6-phosphate ketol-isomerase | D-glucose-6-phosphate <-> beta-D-Glucose 6-phosphate | cytosol | 5.3.1.9 | KDHFCO_12730 | -
3-Phospho-D-erythronate hydro-lyase | 3-Phospho-D-erythronate <-> H2O + Phosphoenol-4-deoxy-3-tetrulosonate | cytosol | 4.2.1.11 | KDHFCO_01500 or KDHFCO_01505 or KDHFCO_03280 | -
alpha-D-Glucose 6-phosphate ketol-isomerase | 6-O-phosphonato-alpha-D-glucopyranose <-> 6-O-phosphonato-beta-D-fructofuranose | cytosol | 5.3.1.9 | KDHFCO_12730 | -
beta-D-Fructose 1,6-bisphosphate 1-phosphohydrolase | H2O + 1,6-di-O-phosphonato-beta-D-fructofuranose -> Phosphate + 6-O-phosphonato-beta-D-fructofuranose | cytosol | 3.1.3.11 | KDHFCO_01395 | -
Fructose-bisphosphatase | H2O + 1,6-di-O-phosphonato-beta-D-fructofuranose -> Phosphate + D-fructose-6-phosphate | cytosol | 3.1.3.11 | KDHFCO_01395 | -

Genes: KDHFCO_08495, KDHFCO_03370, KDHFCO_01500, KDHFCO_01505, KDHFCO_03280, KDHFCO_01395, KDHFCO_12730, KDHFCO_07435, KDHFCO_02840, KDHFCO_13210, KDHFCO_11230, KDHFCO_01325

Subsystem: gluconeogenesis I